CoA synthesis in Streptococcus agalactiae GB00601
Subsystem of AGORA2 Streptococcus agalactiae GB00601, a genome-scale metabolic model of Streptococcus agalactiae GB00601, version 2.01. It holds 10 reactions and 11 genes.

1. 2 dehydropantoate formaldehyde lyase 3 methyl 2 oxobutanoate forming
   2-Dehydropantoate ⇌ 3-methyl-2-oxobutanoate + formaldehyde  (cytosol)
   Genes: SAG0332_RS115905
   MetaNetX MNXR7147

2. acyl-carrier protein synthase, EC 2.7.8.7
   apoprotein + CoA → acyl carrier protein + H+ + adenosine 3,5-bismonophosphate(4-)  (cytosol)
   Genes: SAG0332_RS113015 or (SAG0332_RS112940 or WP_000448257.1)
   MetaNetX MNXR81542

3. 2-dehydropantoate 2-reductase, EC 1.1.1.169
   2-Dehydropantoate + H+ + NADPH → NADP+ + (R)-Pantoate  (cytosol)
   Genes: 1154923.3.383.peg

4. Pantothenate Kinase, EC 2.7.1.33
   ATP + (R)-Pantothenate → D-4-Phosphopantothenate + ADP + H+  (cytosol)
   Genes: 1154923.3.602_7.peg
   Rhea 16376; KEGG R03018; MetaNetX MNXR103050

5. Phosphopantothenate-Cysteine Ligase, EC 6.3.2.-, 6.3.2.5
   D-4-Phosphopantothenate + ATP + L-cysteine → N-((R)-4-Phosphopantothenoyl)-L-cysteine + AMP + H+ + Diphosphate  (cytosol)
   Genes: SAG0332_RS114130
   Rhea 25159; KEGG R04230; MetaNetX MNXR103120

6. Phosphopantothenoylcysteine Decarboxylase, EC 4.1.1.36
   N-((R)-4-Phosphopantothenoyl)-L-cysteine + H+ → CO2 + Pantetheine 4-phosphate  (cytosol)
   Genes: 1154923.3.1308.peg
   Rhea 16796; KEGG R03269; MetaNetX MNXR103098

7. Phosphopantetheine Adenylyltransferase (Ec 2.7.7.3)
   ATP + H+ + Pantetheine 4-phosphate → Dephospho-CoA + Diphosphate  (cytosol)
   Genes: 1154923.3.838_15.peg
   MetaNetX MNXR4514

8. Dephospho Coenzyme A Kinase, EC 2.7.1.24
   ATP + Dephospho-CoA → ADP + CoA + H+  (cytosol)
   Genes: 1154923.3.1710_12.peg
   Rhea 18248; KEGG R00130; MetaNetX MNXR97762

9. ATP:Pantothenate 4-Phosphotransferase, EC 2.7.1.33
   ATP + pantetheine ⇌ ADP + H+ + Pantetheine 4-phosphate  (cytosol)
   Genes: 1154923.3.602_7.peg
   MetaNetX MNXR5843

10. (R)-4-Phosphopantothenate:L-Cysteine Ligase Ec:6.3.2.5
   D-4-Phosphopantothenate + CTP + L-cysteine → N-((R)-4-Phosphopantothenoyl)-L-cysteine + CMP + H+ + Diphosphate  (cytosol)
   Genes: 1154923.3.1309.peg
   MetaNetX MNXR4400

Genes: SAG0332_RS115905, SAG0332_RS113015, SAG0332_RS112940, WP_000448257.1, 1154923.3.1710_12.peg, 1154923.3.383.peg, 1154923.3.602_7.peg, 1154923.3.1308.peg, SAG0332_RS114130, 1154923.3.838_15.peg, 1154923.3.1309.peg